SRR9220386.asm1 (Gibbons-Lab/2021_microbiome_course_data): Fatty acid synthesis
Organism: an organism or community that the file does not name
4 reactions and 7 genes.
The model file names no subsystems; reactions are grouped by the subsystem or pathway that their identifiers have in BiGG, VMH, KEGG or MetaCyc, so a group may be only a fragment of its pathway.

1. Fatty acid biosynthesis (n-C14:1)
   Dodecanoyl-ACP (n-C12:0ACP) + 2 H+ + Malonyl-[acyl-carrier protein] + NADPH => Acyl carrier protein + CO2 + H2O + NADP+ + Cis-tetradec-7-enoyl-[acyl-carrier protein] (n-C14:1)  (cytosol)
   Genes: (k141_47_19 and k141_47_21) or (k141_47_18 and k141_47_19 and k141_47_21)

2. B-ketoacyl synthetase (octadecanoate), EC 2.3.1.41
   Acetyl-CoA + 23 H+ + 8 Malonyl CoA + 16 NADPH => 8 CO2 + 9 CoA + 7 H2O + 16 NADP+ + Octadecanoate (n-C18:0)  (cytosol)
   Genes: (k141_47_15 and k141_47_17 and k141_47_18 and k141_47_19 and k141_55_28) or (k141_47_15 and k141_47_17 and k141_47_18 and k141_47_19 and k141_47_21 and k141_55_38)

3. B-ketoacyl synthetase (n-C18:1)
   Acetyl-CoA + 22 H+ + 8 Malonyl CoA + 15 NADPH => 8 CO2 + 9 CoA + 7 H2O + 15 NADP+ + Octadecenoate (n-C18:1)  (cytosol)
   Genes: (k141_47_15 and k141_47_17 and k141_47_18 and k141_47_19 and k141_55_28) or (k141_47_15 and k141_47_17 and k141_47_18 and k141_47_19 and k141_47_21 and k141_55_38)

4. B-ketoacyl synthetase (n-C16:1)
   Acetyl-CoA + 19 H+ + 7 Malonyl CoA + 13 NADPH => 7 CO2 + 8 CoA + 6 H2O + Hexadecenoate (n-C16:1) + 13 NADP+  (cytosol)
   Genes: (k141_47_15 and k141_47_17 and k141_47_18 and k141_47_19 and k141_55_28) or (k141_47_15 and k141_47_17 and k141_47_18 and k141_47_19 and k141_47_21 and k141_55_38)

Genes: k141_47_19, k141_47_21, k141_47_18, k141_47_15, k141_47_17, k141_55_28, k141_55_38